A KEGG organism pathway
Organism: Flavobacterium sp. GSB-24 (Prokaryotes > Bacteria > Bacteroidota > Flavobacterium)
Genes are placed on KEGG's reference pathway by orthology. The organism may not use every step.
Only part of this genome's gene assignments is listed here.

## Reactions
4-Methylbenzyl alcohol => p-Tolualdehyde. 4-Methylbenzyl alcohol + NAD+ <=> p-Tolualdehyde + NADH + H+ (R05282, EC 1.1.1.90). Catalysed by aryl-alcohol dehydrogenase: areB (FLGSB24_18770).
2-Methylbenzyl alcohol => 2-Methylbenzaldehyde. 2-Methylbenzyl alcohol + NAD+ <=> 2-Methylbenzaldehyde + NADH + H+ (R05348, EC 1.1.1.90). Catalysed by aryl-alcohol dehydrogenase: areB.
3-Methylbenzyl alcohol => 3-Methylbenzaldehyde. 3-Methylbenzyl alcohol + NAD+ <=> 3-Methylbenzaldehyde + NADH + H+ (R05347, EC 1.1.1.90). Catalysed by aryl-alcohol dehydrogenase: areB.
Benzyl alcohol => Benzaldehyde. Benzyl alcohol + NAD+ <=> Benzaldehyde + NADH + H+ (R01763, EC 1.1.1.90). Catalysed by aryl-alcohol dehydrogenase: areB.

Name of this pathway: Degradation of aromatic compounds - Flavobacterium sp. GSB-24
KEGG pathway flf01220
Class: Pathway map

Microorganisms are known to be capable of degrading diverse chemical substances including man-made chemicals in the environment that are mostly aromatic compounds. This diagram illustrates combination patterns of reaction modules for biodegradation of aromatic compounds, consisting of three main types of ring dihydroxylation modules, followed by meta- or ortho-cleavage modules, together with an optional preprocessing module for converting methyl group to carboxyl group on the aromatic ring.
